One subsystem of E3R09 (sirno/niche_expansion_data), a genome-scale metabolic model of an organism or community that the file does not name: 13 reactions and 7 genes.
The model file names no subsystems; reactions are grouped by the subsystem or pathway that their identifiers have in BiGG, VMH, KEGG or MetaCyc, so a group may be only a fragment of its pathway.

reaction | equation | compartment | EC | gene rule | PMID
Fatty acid biosynthesis (n-C10:0) | Acetoacetyl-ACP + 11 H+ + 3 Malonyl-[acyl-carrier protein] + 8 NADPH → 3 Acyl carrier protein + 3 CO2 + Decanoyl-ACP (n-C10:0ACP) + 4 H2O + 8 NADP+ | cytosol | - | (SEED_fig_6666666_289261_peg_1893 and SEED_fig_6666666_289261_peg_216 and SEED_fig_6666666_289261_peg_2779) or (SEED_fig_6666666_289261_peg_1893 and SEED_fig_6666666_289261_peg_2442 and SEED_fig_6666666_289261_peg_2779) | -
Fatty acid biosynthesis (n-C12:0) | Decanoyl-ACP (n-C10:0ACP) + 3 H+ + Malonyl-[acyl-carrier protein] + 2 NADPH → Acyl carrier protein + CO2 + Dodecanoyl-ACP (n-C12:0ACP) + H2O + 2 NADP+ | cytosol | - | (SEED_fig_6666666_289261_peg_1893 and SEED_fig_6666666_289261_peg_216 and SEED_fig_6666666_289261_peg_2779) or (SEED_fig_6666666_289261_peg_1893 and SEED_fig_6666666_289261_peg_2442 and SEED_fig_6666666_289261_peg_2779) | -
Fatty acid biosynthesis (n-C14:0) | Dodecanoyl-ACP (n-C12:0ACP) + 3 H+ + Malonyl-[acyl-carrier protein] + 2 NADPH → Acyl carrier protein + CO2 + H2O + Myristoyl-ACP (n-C14:0ACP) + 2 NADP+ | cytosol | - | (SEED_fig_6666666_289261_peg_1893 and SEED_fig_6666666_289261_peg_216 and SEED_fig_6666666_289261_peg_2779) or (SEED_fig_6666666_289261_peg_1893 and SEED_fig_6666666_289261_peg_2442 and SEED_fig_6666666_289261_peg_2779) | -
Fatty acid biosynthesis (n-C16:0) | 3 H+ + Malonyl-[acyl-carrier protein] + Myristoyl-ACP (n-C14:0ACP) + 2 NADPH → Acyl carrier protein + CO2 + H2O + 2 NADP+ + Palmitoyl-ACP (n-C16:0ACP) | cytosol | - | (SEED_fig_6666666_289261_peg_1893 and SEED_fig_6666666_289261_peg_216 and SEED_fig_6666666_289261_peg_2779) or (SEED_fig_6666666_289261_peg_1893 and SEED_fig_6666666_289261_peg_2442 and SEED_fig_6666666_289261_peg_2779) | -
Fatty acid biosynthesis (n-C18:0) | 3 H+ + Malonyl-[acyl-carrier protein] + 2 NADPH + Palmitoyl-ACP (n-C16:0ACP) → Acyl carrier protein + CO2 + H2O + 2 NADP+ + Octadecanoyl-ACP (n-C18:0ACP) | cytosol | - | (SEED_fig_6666666_289261_peg_1893 and SEED_fig_6666666_289261_peg_216 and SEED_fig_6666666_289261_peg_2779) or (SEED_fig_6666666_289261_peg_1893 and SEED_fig_6666666_289261_peg_2442 and SEED_fig_6666666_289261_peg_2779) | -
Fatty acid biosynthesis (n-C18:1) | 2 H+ + Malonyl-[acyl-carrier protein] + NADPH + Palmitoyl-ACP (n-C16:0ACP) → Acyl carrier protein + CO2 + H2O + NADP+ + Cis-octadec-11-enoyl-[acyl-carrier protein] (n-C18:1) | cytosol | - | (SEED_fig_6666666_289261_peg_1893 and SEED_fig_6666666_289261_peg_216 and SEED_fig_6666666_289261_peg_2779) or (SEED_fig_6666666_289261_peg_1893 and SEED_fig_6666666_289261_peg_2442 and SEED_fig_6666666_289261_peg_2779) | -
KAS HP2 | 2 H+ + Malonyl-[acyl-carrier protein] + NADPH + Palmitoyl-ACP (n-C16:0ACP) → (R)-3-Hydroxyoctadecanoyl-[acyl-carrier protein] + Acyl carrier protein + CO2 + NADP+ | cytosol | - | (SEED_fig_6666666_289261_peg_1893 and SEED_fig_6666666_289261_peg_216 and SEED_fig_6666666_289261_peg_2779) or (SEED_fig_6666666_289261_peg_1893 and SEED_fig_6666666_289261_peg_2442 and SEED_fig_6666666_289261_peg_2779) | -
Fatty acid biosynthesis (n-C16:1) | 2 H+ + Malonyl-[acyl-carrier protein] + Myristoyl-ACP (n-C14:0ACP) + NADPH → Acyl carrier protein + CO2 + H2O + Cis-hexadec-9-enoyl-[acyl-carrier protein] (n-C16:1) + NADP+ | cytosol | - | (SEED_fig_6666666_289261_peg_1893 and SEED_fig_6666666_289261_peg_216 and SEED_fig_6666666_289261_peg_2779) or (SEED_fig_6666666_289261_peg_1893 and SEED_fig_6666666_289261_peg_2442 and SEED_fig_6666666_289261_peg_2779) | -
KAS HP | 2 H+ + Malonyl-[acyl-carrier protein] + Myristoyl-ACP (n-C14:0ACP) + NADPH → R-3-hydroxypalmitoyl-[acyl-carrier protein] + Acyl carrier protein + CO2 + NADP+ | cytosol | - | (SEED_fig_6666666_289261_peg_1893 and SEED_fig_6666666_289261_peg_216 and SEED_fig_6666666_289261_peg_2779) or (SEED_fig_6666666_289261_peg_1893 and SEED_fig_6666666_289261_peg_2442 and SEED_fig_6666666_289261_peg_2779) | -
Fatty acid biosynthesis (n-C14:1) | Dodecanoyl-ACP (n-C12:0ACP) + 2 H+ + Malonyl-[acyl-carrier protein] + NADPH → Acyl carrier protein + CO2 + H2O + NADP+ + Cis-tetradec-7-enoyl-[acyl-carrier protein] (n-C14:1) | cytosol | - | (SEED_fig_6666666_289261_peg_1893 and SEED_fig_6666666_289261_peg_216 and SEED_fig_6666666_289261_peg_2779) or (SEED_fig_6666666_289261_peg_1893 and SEED_fig_6666666_289261_peg_2442 and SEED_fig_6666666_289261_peg_2779) | -
B-ketoacyl synthetase (octadecanoate) | Acetyl-CoA + 23 H+ + 8 Malonyl-CoA + 16 NADPH → 8 CO2 + 9 CoA + 7 H2O + 16 NADP+ + Octadecanoate (n-C18:0) | cytosol | 2.3.1.41 | (SEED_fig_6666666_289261_peg_1360 and SEED_fig_6666666_289261_peg_786) or (SEED_fig_6666666_289261_peg_1360 and SEED_fig_6666666_289261_peg_2601 and SEED_fig_6666666_289261_peg_2779) or (SEED_fig_6666666_289261_peg_1360 and SEED_fig_6666666_289261_peg_2601 and SEED_fig_6666666_289261_peg_2779 and SEED_fig_6666666_289261_peg_786) | -
B-ketoacyl synthetase (n-C18:1) | Acetyl-CoA + 22 H+ + 8 Malonyl-CoA + 15 NADPH → 8 CO2 + 9 CoA + 7 H2O + 15 NADP+ + Octadecenoate (n-C18:1) | cytosol | - | (SEED_fig_6666666_289261_peg_1360 and SEED_fig_6666666_289261_peg_786) or (SEED_fig_6666666_289261_peg_1360 and SEED_fig_6666666_289261_peg_2601 and SEED_fig_6666666_289261_peg_2779) or (SEED_fig_6666666_289261_peg_1360 and SEED_fig_6666666_289261_peg_2601 and SEED_fig_6666666_289261_peg_2779 and SEED_fig_6666666_289261_peg_786) | -
B-ketoacyl synthetase (n-C16:1) | Acetyl-CoA + 19 H+ + 7 Malonyl-CoA + 13 NADPH → 7 CO2 + 8 CoA + 6 H2O + Hexadecenoate (n-C16:1) + 13 NADP+ | cytosol | - | (SEED_fig_6666666_289261_peg_1360 and SEED_fig_6666666_289261_peg_786) or (SEED_fig_6666666_289261_peg_1360 and SEED_fig_6666666_289261_peg_2601 and SEED_fig_6666666_289261_peg_2779) or (SEED_fig_6666666_289261_peg_1360 and SEED_fig_6666666_289261_peg_2601 and SEED_fig_6666666_289261_peg_2779 and SEED_fig_6666666_289261_peg_786) | -

Genes: SEED_fig_6666666_289261_peg_1893, SEED_fig_6666666_289261_peg_216, SEED_fig_6666666_289261_peg_2779, SEED_fig_6666666_289261_peg_2442, SEED_fig_6666666_289261_peg_1360, SEED_fig_6666666_289261_peg_786, SEED_fig_6666666_289261_peg_2601

Subsystem: Fatty acid synthesis